One subsystem of Model Exported from COBRA Toolbox (emilpaulitz/PCM), a genome-scale metabolic model of an organism or community that the file does not name: 3 reactions and 1 gene.

1. GTP:alpha-D-mannose-1-phosphate guanylyltransferase, EC 2.7.7.13
   H+, proton + D-Mannose 1-phosphate + Guanosine triphosphate + 0.44804 prot_standard → Diphosphate, Pyrophosphate + GDP-mannose  (chloroplast)
   Note: Imported from aragem model, gpr from Uniprot

2. GDP-alpha-D-mannose 4,6-hydro-lyase (GDP-4-dehydro-alpha-D-rhamnose-forming);, EC 4.2.1.47
   GDP-mannose + 1.28653 prot_Q9SNY3 → H2O, water + GDP-4-dehydro-6-deoxy-D-mannose  (chloroplast)
   Genes: At5g66280
   Note: Evidence and GPR from Uniprot or BRENDA

3. GDP-L-fucose:NADP+ 4-oxidoreductase (3,5-epimerizing), EC 1.1.1.271
   NADPH + H+, proton + GDP-4-dehydro-6-deoxy-D-mannose + 0.44804 prot_standard → NADP+ + GDP-L-fucose  (chloroplast)
   Note: Imported from aragem model, gpr from Uniprot

Subsystem: Biosynthesis of various nucleotide sugars